Cysteine and methionine metabolism - Helicobacter pylori oki828
KEGG pathway hpyh00270
Organism: Helicobacter pylori oki828 (Prokaryotes > Bacteria > Campylobacterota > Helicobacter)
Projected from a reference pathway through KEGG orthologs, so not all of it need apply to this organism.
Class: Metabolism > Amino acid metabolism

Cysteine biosynthesis, serine => cysteine (module M00021, complete in this genome)
1) L-Serine <=> O-Acetyl-L-serine. L-Serine + Acetyl-CoA <=> O-Acetyl-L-serine + CoA (R00586, EC 2.3.1.30). Catalysed by serine O-acetyltransferase: HPOKI828_06100.
2) O-Acetyl-L-serine + Hydrogen sulfide => L-Cysteine. O-Acetyl-L-serine + Hydrogen sulfide <=> L-Cysteine + Acetate (R00897, EC 2.5.1.47). Catalysed by cysteine synthase: HPOKI828_00615.

Methionine biosynthesis, aspartate => homoserine => methionine (module M00017, partly present)
1) L-Aspartate => 4-Phospho-L-aspartate. ATP + L-Aspartate <=> ADP + 4-Phospho-L-aspartate (R00480, EC 2.7.2.4). Catalysed by aspartate kinase: HPOKI828_06190.
2) 4-Phospho-L-aspartate => L-Aspartate 4-semialdehyde. L-Aspartate 4-semialdehyde + Orthophosphate + NADP+ <=> 4-Phospho-L-aspartate + NADPH + H+ (R02291, EC 1.2.1.11). Catalysed by aspartate-semialdehyde dehydrogenase: HPOKI828_05960.
3) L-Aspartate 4-semialdehyde <=> L-Homoserine. L-Homoserine + NAD+ <=> L-Aspartate 4-semialdehyde + NADH + H+ (R01773, EC 1.1.1.3). Catalysed by homoserine dehydrogenase: HPOKI828_04180. Alternatively: L-Homoserine + NADP+ <=> L-Aspartate 4-semialdehyde + NADPH + H+ (R01775, EC 1.1.1.3). Catalysed by homoserine dehydrogenase: HPOKI828_04180.
4) L-Homoserine <=> O-Succinyl-L-homoserine. Reaction R01777. No gene is listed for this step.
5) O-Succinyl-L-homoserine => L-Cystathionine. Reaction R03260. No gene is listed for this step.
6) From the product of step 3: L-Homoserine => O-Phospho-L-homoserine. ATP + L-Homoserine <=> ADP + O-Phospho-L-homoserine (R01771, EC 2.7.1.39). Catalysed by homoserine kinase: HPOKI828_02085.
7) O-Phospho-L-homoserine => L-Cystathionine. Reaction R13363. No gene is listed for this step.
8) L-Cystathionine => L-Homocysteine. L-Cystathionine + H2O <=> L-Homocysteine + Ammonia + Pyruvate (R01286, EC 4.4.1.13). Catalysed by cysteine-S-conjugate beta-lyase: HPOKI828_00610.
9) L-Homocysteine => L-Methionine. Reaction R00946 or R04405. No gene is listed for this step.

Methionine degradation (module M00035, partly present)
1) L-Methionine => S-Adenosyl-L-methionine. Orthophosphate + Diphosphate + S-Adenosyl-L-methionine <=> ATP + L-Methionine + H2O (R00177, EC 2.5.1.6). Catalysed by S-adenosylmethionine synthetase: HPOKI828_01060.
2) S-Adenosyl-L-methionine => S-Adenosyl-L-homocysteine. S-Adenosyl-L-methionine + DNA cytosine <=> S-Adenosyl-L-homocysteine + 5-Methylcytosine in DNA (R04858, EC 2.1.1.37). Catalysed by DNA (cytosine-5)-methyltransferase 1: HPOKI828_05580, HPOKI828_07790.
3) S-Adenosyl-L-homocysteine => L-Homocysteine. Reaction R00192. No gene is listed for this step.
4) L-Serine + L-Homocysteine => L-Cystathionine. Reaction R01290. No gene is listed for this step.

Further reactions
* S-Adenosylmethioninamine => 5'-Methylthioadenosine. S-Adenosylmethioninamine + Putrescine <=> 5'-Methylthioadenosine + Spermidine (R01920, EC 2.5.1.16). Catalysed by spermidine synthase: speE (HPOKI828_04240).
* 5'-Methylthioadenosine => 5-Methylthio-D-ribose. 5'-Methylthioadenosine + H2O <=> Adenine + 5-Methylthio-D-ribose (R01401, EC 3.2.2.9). Catalysed by adenosylhomocysteine/aminodeoxyfutalosine nucleosidase: HPOKI828_00520.
* S-Adenosyl-L-homocysteine => S-Ribosyl-L-homocysteine. S-Adenosyl-L-homocysteine + H2O <=> S-Ribosyl-L-homocysteine + Adenine (R00194, EC 3.2.2.9). Catalysed by adenosylhomocysteine/aminodeoxyfutalosine nucleosidase: HPOKI828_00520.
* S-Ribosyl-L-homocysteine => L-Homocysteine. S-Ribosyl-L-homocysteine <=> (S)-4,5-Dihydroxypentane-2,3-dione + L-Homocysteine (R01291, EC 4.4.1.21). Catalysed by S-ribosylhomocysteine lyase: HPOKI828_00605.
* 2-Oxobutanoate <=> (S)-2-Aminobutanoate. (S)-2-Aminobutanoate + 2-Oxoglutarate <=> 2-Oxobutanoate + L-Glutamate (R10991, EC 2.6.1.42). Catalysed by branched-chain amino acid aminotransferase: HPOKI828_07355.
* L-Cysteine <=> Pyruvate. L-Cysteine + H2O <=> Hydrogen sulfide + Pyruvate + Ammonia (R00782, EC 4.4.1.13). Catalysed by cysteine-S-conjugate beta-lyase: HPOKI828_00610.
* 3-Sulfino-L-alanine => 3-Sulfinylpyruvate. 3-Sulfino-L-alanine + 2-Oxoglutarate <=> 3-Sulfinylpyruvate + L-Glutamate (R02619, EC 2.6.1.1). Catalysed by aspartate aminotransferase: HPOKI828_03410.
* L-Cysteine <=> Mercaptopyruvate. L-Cysteine + 2-Oxoglutarate <=> Mercaptopyruvate + Glutamate (R00896, EC 2.6.1.1). Catalysed by aspartate aminotransferase: HPOKI828_03410.
* L-Cysteate <=> 3-Sulfopyruvate. L-Cysteate + 2-Oxoglutarate <=> 3-Sulfopyruvate + L-Glutamate (R02433, EC 2.6.1.1). Catalysed by aspartate aminotransferase: HPOKI828_03410.
* L-Cystine => Thiocysteine. L-Cystine + H2O <=> Pyruvate + Ammonia + Thiocysteine (R02408, EC 4.4.1.13). Catalysed by cysteine-S-conjugate beta-lyase: HPOKI828_00610.
* L-Serine => Dehydroalanine. L-Serine <=> Dehydroalanine + H2O (R00590, EC 4.3.1.17). Catalysed by L-serine dehydratase: HPOKI828_00725.
* 3-Phosphonooxypyruvate <=> 3-Phospho-D-glycerate. 3-Phospho-D-glycerate + NAD+ <=> 3-Phosphonooxypyruvate + NADH + H+ (R01513, EC 1.1.1.95). Catalysed by D-3-phosphoglycerate dehydrogenase / 2-oxoglutarate reductase: HPOKI828_05240.
* O-Phospho-L-serine => L-Cysteine. O-Phospho-L-serine + Hydrogen sulfide <=> L-Cysteine + Orthophosphate (R07274, EC 2.5.1.47). Catalysed by cysteine synthase: HPOKI828_00615.

Modules complete in this genome
* Cysteine biosynthesis, serine => cysteine (M00021)
